One subsystem of 264.27 (emmamglass/PATHGENN), a genome-scale metabolic model of Francisella tularensis subsp. novicida: 4 reactions and 3 genes.
The model file names no subsystems; reactions are grouped by the subsystem or pathway that their identifiers have in BiGG, VMH, KEGG or MetaCyc, so a group may be only a fragment of its pathway.
Identifiers like gms:SOIL9_64410 are KEGG genes, often of other species, which seem to stand in for this genome's matching genes.

1. Sulfatide sulfohydrolase, EC 3.1.6.1, 3.1.6.8
   Sulfatide + H2O <-> Cerebroside + Sulfate + H+  (cytosol)
   Genes: gms:SOIL9_64410 or vir:X953_15095

2. 3-sn-phosphatidate phosphohydrolase, EC 3.1.3.-, 3.1.3.4
   Sphingosine 1-phosphate + H2O -> Sphingoid + Phosphate  (cytosol)
   Genes: ftl:FTL_1728

3. Sphingoid Base-Phosphate Phosphatase (Sphinganine 1-Phosphatase), Endoplasmic Reticulum, EC 3.1.3.-, 3.1.3.4
   Sphinganine 1-phosphate + H2O -> Sphinganine + Phosphate  (cytosol)
   Genes: ftl:FTL_1728

4. 3-sn-phosphatidate phosphohydrolase, EC 3.1.3.-, 3.1.3.4
   Ceramide phosphate + H2O <-> Ceramide + Phosphate  (cytosol)
   Genes: ftl:FTL_1728

Genes: gms:SOIL9_64410, vir:X953_15095, ftl:FTL_1728

Subsystem: Sphingolipid metabolism